Pathway: Pentose phosphate pathway - Corynebacterium diphtheriae CDCE 8392
KEGG pathway cdd00030
Organism: Corynebacterium diphtheriae CDCE 8392 (Prokaryotes > Bacteria > Actinomycetota > Corynebacterium)
The steps and any description are KEGG's general ones. This genome's genes are matched to them by orthology.
Class: Metabolism > Carbohydrate metabolism

The pentose phosphate pathway is a process of glucose turnover that produces NADPH as reducing equivalents and pentoses as essential parts of nucleotides. There are two different phases in the pathway. One is irreversible oxidative phase in which glucose-6P is converted to ribulose-5P by oxidative decarboxylation, and NADPH is generated. The other is reversible non-oxidative phase in which phosphorylated sugars are interconverted to generate xylulose-5P, ribulose-5P, and ribose-5P. Phosphoribosyl pyrophosphate (PRPP) formed from ribose-5P is an activated compound used in the biosynthesis of histidine and purine/pyrimidine nucleotides. This pathway map also shows the Entner-Doudoroff pathway where 6-P-gluconate is dehydrated and then cleaved into pyruvate and glyceraldehyde-3P.

## Pentose phosphate pathway (Pentose phosphate cycle) (module M00004, complete in this genome)
Step 1: beta-D-Glucose 6-phosphate => D-Glucono-1,5-lactone 6-phosphate. beta-D-Glucose 6-phosphate + NADP+ <=> D-Glucono-1,5-lactone 6-phosphate + NADPH + H+ (R02736, EC 1.1.1.363, 1.1.1.49). Catalysed by glucose-6-phosphate 1-dehydrogenase: zwf (CDCE8392_1207). Alternatively: beta-D-Glucose 6-phosphate + NAD+ <=> D-Glucono-1,5-lactone 6-phosphate + NADH + H+ (R10907, EC 1.1.1.363). Catalysed by glucose-6-phosphate 1-dehydrogenase: zwf.
Step 2: D-Glucono-1,5-lactone 6-phosphate => 6-Phospho-D-gluconate. D-Glucono-1,5-lactone 6-phosphate + H2O <=> 6-Phospho-D-gluconate (R02035, EC 3.1.1.31). Catalysed by 6-phosphogluconolactonase: pgl (CDCE8392_1209).
Step 3: 6-Phospho-D-gluconate => D-Ribulose 5-phosphate. 6-Phospho-D-gluconate + NADP+ <=> D-Ribulose 5-phosphate + CO2 + NADPH + H+ (R01528, EC 1.1.1.44). Catalysed by 6-phosphogluconate dehydrogenase: gnd (CDCE8392_1113). Alternatively: 6-Phospho-D-gluconate + NAD+ <=> D-Ribulose 5-phosphate + CO2 + NADH + H+ (R10221, EC 1.1.1.343). Catalysed by 6-phosphogluconate dehydrogenase: gnd.
Step 4: D-Ribulose 5-phosphate <=> D-Xylulose 5-phosphate (R01529, EC 5.1.3.1). Catalysed by ribulose-phosphate 3-epimerase: rpe (CDCE8392_1223).
Step 5: From the product of step 3: D-Ribulose 5-phosphate <=> D-Ribose 5-phosphate. D-Ribose 5-phosphate <=> D-Ribulose 5-phosphate (R01056, EC 5.3.1.6). Catalysed by ribose 5-phosphate isomerase B: rpi (CDCE8392_1691).
Step 6: D-Ribose 5-phosphate + D-Xylulose 5-phosphate <=> Sedoheptulose 7-phosphate + D-Glyceraldehyde 3-phosphate. Sedoheptulose 7-phosphate + D-Glyceraldehyde 3-phosphate <=> D-Ribose 5-phosphate + D-Xylulose 5-phosphate (R01641, EC 2.2.1.1). Catalysed by transketolase: tkt (CDCE8392_1205).
Step 7: Sedoheptulose 7-phosphate + D-Glyceraldehyde 3-phosphate <=> D-Erythrose 4-phosphate + D-Fructose 6-phosphate (R08575, EC 2.2.1.2). Catalysed by transaldolase: tal (CDCE8392_1206).
Step 8: D-Erythrose 4-phosphate + D-Xylulose 5-phosphate <=> D-Fructose 6-phosphate + D-Glyceraldehyde 3-phosphate. D-Fructose 6-phosphate + D-Glyceraldehyde 3-phosphate <=> D-Erythrose 4-phosphate + D-Xylulose 5-phosphate (R01067, EC 2.2.1.1). Catalysed by transketolase: tkt.
Step 9: D-Fructose 6-phosphate <=> alpha-D-Glucose 6-phosphate. alpha-D-Glucose 6-phosphate <=> D-Fructose 6-phosphate (R13199, EC 5.3.1.9). Catalysed by glucose-6-phosphate isomerase: pgi (CDCE8392_0744).
Step 10: alpha-D-Glucose 6-phosphate <=> beta-D-Glucose 6-phosphate (R02739, EC 5.3.1.9). Catalysed by glucose-6-phosphate isomerase: pgi.

## Formaldehyde assimilation, ribulose monophosphate pathway (module M00345, partly present)
Step 1: D-Ribulose 5-phosphate + Formaldehyde <=> D-arabino-Hex-3-ulose 6-phosphate. Reaction R05338. No gene is listed for this step.
Step 2: D-arabino-Hex-3-ulose 6-phosphate <=> D-Fructose 6-phosphate. Reaction R05339. No gene is listed for this step.
Step 3: D-Fructose 6-phosphate => D-Fructose 1,6-bisphosphate. ATP + D-Fructose 6-phosphate <=> ADP + D-Fructose 1,6-bisphosphate (R00756, EC 2.7.1.11). Catalysed by ATP-dependent phosphofructokinase / diphosphate-dependent phosphofructokinase: pfkA (CDCE8392_0994).
Step 4: D-Fructose 1,6-bisphosphate <=> D-Glyceraldehyde 3-phosphate. D-Fructose 1,6-bisphosphate <=> Glycerone phosphate + D-Glyceraldehyde 3-phosphate (R01068, EC 4.1.2.13). Catalysed by fructose-bisphosphate aldolase, class II: fda (CDCE8392_1988).

## Further reactions
- D-Ribose 5-phosphate <=> 5-Phospho-alpha-D-ribose 1-diphosphate. ATP + D-Ribose 5-phosphate <=> AMP + 5-Phospho-alpha-D-ribose 1-diphosphate (R01049, EC 2.7.6.1). Catalysed by ribose-phosphate pyrophosphokinase: prsA (CDCE8392_0810).
- D-Fructose 6-phosphate <=> D-Fructose 1,6-bisphosphate. Diphosphate + D-Fructose 6-phosphate <=> Orthophosphate + D-Fructose 1,6-bisphosphate (R00764, EC 2.7.1.90). Catalysed by ATP-dependent phosphofructokinase / diphosphate-dependent phosphofructokinase: pfkA.
- D-Fructose 1,6-bisphosphate => D-Fructose 6-phosphate. D-Fructose 1,6-bisphosphate + H2O <=> D-Fructose 6-phosphate + Orthophosphate (R00762, EC 3.1.3.11). Catalysed by fructose-1,6-bisphosphatase II: fbp (CDCE8392_0845).
- alpha-D-Glucose 6-phosphate <=> beta-D-Fructose 6-phosphate (R02740, EC 5.3.1.9). Catalysed by glucose-6-phosphate isomerase: pgi.
- D-Gluconic acid => 6-Phospho-D-gluconate. ATP + D-Gluconic acid <=> ADP + 6-Phospho-D-gluconate (R01737, EC 2.7.1.12). Catalysed by gluconokinase: gntK (CDCE8392_0210).
- D-Ribose <=> D-Ribose 5-phosphate. ATP + D-Ribose <=> ADP + D-Ribose 5-phosphate (R01051, EC 2.7.1.15). Catalysed by ribokinase: rbsK (CDCE8392_0603).
- alpha-D-Ribose 1-phosphate <=> D-Ribose 5-phosphate (R01057, EC 5.4.2.2). Catalysed by phosphoglucomutase: pgm (CDCE8392_1755).
- 2-Deoxy-D-ribose 5-phosphate <=> D-Glyceraldehyde 3-phosphate. 2-Deoxy-D-ribose 5-phosphate <=> D-Glyceraldehyde 3-phosphate + Acetaldehyde (R01066, EC 4.1.2.4). Catalysed by deoxyribose-phosphate aldolase: deoC (CDCE8392_0228).
- Deoxyribose <=> 2-Deoxy-D-ribose 5-phosphate. 2-Deoxy-D-ribose 5-phosphate + ADP <=> Deoxyribose + ATP (R02750, EC 2.7.1.15). Catalysed by ribokinase: rbsK.

## Modules complete in this genome
- Pentose phosphate pathway (Pentose phosphate cycle) (M00004)
- PRPP biosynthesis, ribose-5P => PRPP (M00005)
- Pentose phosphate pathway, oxidative phase, glucose-6P => ribulose-5P (M00006)
- Pentose phosphate pathway, non-oxidative phase, fructose-6P => ribose-5P (M00007)
